Cardiolipin Biosynthesis CL(a-15:0/16:0/19:0/24:0) (SMP0685387)

Organism: Rattus norvegicus
Category: Metabolite Pathway / Metabolic
Propagated by homology from SMP0234957

Summary
Cardiolipin (CL) is an important component of the inner mitochondrial membrane where it constitutes about 20% of the total lipid composition. It is essential for the optimal function of numerous enzymes that are involved in mitochondrial energy metabolism (Wikipedia). Cardiolipin biosynthesis occurs mainly in the mitochondria, but there also exists an alternative synthesis route for CDP-diacylglycerol that takes place in the endoplasmic reticulum. This second route may supplement this pathway. All membrane-localized enzymes are coloured dark green in the image. First, dihydroxyacetone phosphate (or glycerone phosphate) from glycolysis is used by the cytosolic enzyme glycerol-3-phosphate dehydrogenase [NAD(+)] to synthesize sn-glycerol 3-phosphate. Second, the mitochondrial outer membrane enzyme glycerol-3-phosphate acyltransferase esterifies an acyl-group to the sn-1 position of sn-glycerol 3-phosphate to form 1-acyl-sn-glycerol 3-phosphate (lysophosphatidic acid or LPA). Third, the enzyme 1-acyl-sn-glycerol-3-phosphate acyltransferase converts LPA into phosphatidic acid (PA or 1,2-diacyl-sn-glycerol 3-phosphate) by esterifying an acyl-group to the sn-2 position of the glycerol backbone. PA is then transferred to the inner mitochondrial membrane to continue cardiolipin synthesis. Fourth, magnesium-dependent phosphatidate cytidylyltransferase catalyzes the conversion of PA into CDP-diacylglycerol. Fifth, CDP-diacylglycerol--glycerol-3-phosphate 3-phosphatidyltransferase synthesizes phosphatidylglycerophosphate (PGP). Sixth, phosphatidylglycerophosphatase and protein-tyrosine phosphatase dephosphorylates PGP to form phosphatidylglycerol (PG). Last, cardiolipin synthase catalyzes the synthesis of cardiolipin by transferring a phosphatidyl group from a second CDP-diacylglycerol to PG. It requires a divalent metal cation cofactor.

References
PMID 15057822, PMID 22673903, PMID 15489334, PMID 15632090